Menaquinol Biosythesis (SMP0464447)

Organism: Tannerella forsythia
Category: Metabolite Pathway / Metabolic
Propagated by homology from SMP0001911

Description:
Menaquinol biosynthesis starts with chorismate being metabolized into isochorismate through a isochorismate synthase. Isochorismate then interacts with 2-oxoglutare and a hydrogen ion through a 2-succinyl-5-enolpyruvyl-6-hydroxy-3-cyclohexene-1-carboxylate synthase resulting in the release of a carbon dioxide and a 2-succinyl-5-enolpyruvyl-6-hydroxy-3-cyclohexene-1-carboxylate. The latter compound then interacts with (1R,6R)-2-succinyl-6-hydroxy-2,4-cyclohexadiene-1-carboxylate synthase resulting in the release of a pyruvate and a (1R,6R)-6-hydroxy-2-succinylcyclohexa-2,4-diene-1-carboxylate. This compound is the dehydrated through a o-succinylbenzoate synthase resulting in the release of a water molecule and a 2-succinylbenzoate. This compound then interacts with a coenzyme A and an ATP through a o-succinylbenzoate CoA ligase resulting in the release of a diphosphate, a AMP and a succinylbenzoyl-CoA. The latter compound interacts with a hydrogen ion through a 1,4-dihydroxy-2-naphthoyl-CoA synthase resulting in the release of a water molecule or a 1,4-dihydroxy-2-naphthoyl-CoA. This compound then interacts with water through a 1,4-dihydroxy-2-naphthoyl-CoA thioesterase resulting in the release of a coenzyme A, a hydrogen ion and a 1,4-dihydroxy-2-naphthoate. The 1,4-dihydroxy-2-naphthoate can interact with either farnesylfarnesylgeranyl-PP or octaprenyl diphosphate and a hydrogen ion through a 1,4-dihydroxy-2-naphthoate octaprenyltransferase resulting in a release of a carbon dioxide, a pyrophosphate and a demethylmenaquinol-8. This compound then interacts with SAM through a bifunctional 2-octaprenyl-6-methoxy-1,4-benzoquinone methylase and S-adenosylmethionine:2-DMK methyltransferase resulting in a hydrogen ion, a s-adenosyl-L-homocysteine and a menaquinol.